A KEGG organism pathway
Organism: Acinetobacter radioresistens (Prokaryotes > Bacteria > other Gammaproteobacteria > Acinetobacter)
Genes are placed on KEGG's reference pathway by orthology. The organism may not use every step.
Only part of this genome's gene assignments is listed here. (part 2 of 2)

## Further reactions
* Glycolate <=> Glyoxylate. Glycolate + NADP+ <=> Glyoxylate + NADPH + H+ (R00465, EC 1.1.1.79). Catalysed by glyoxylate/hydroxypyruvate/2-ketogluconate reductase: DOM24_04815; glyoxylate/hydroxypyruvate reductase: DOM24_06655.
* Glycolate <=> Glyoxylate. Glycolate + NAD+ <=> Glyoxylate + NADH + H+ (R00717, EC 1.1.1.29). Catalysed by glycerate dehydrogenase: DOM24_12935.
* Succinate <=> Succinyl-CoA. Succinyl-CoA + Acetate <=> Acetyl-CoA + Succinate (R10343, EC 2.8.3.18). Catalysed by succinyl-CoA:acetate CoA-transferase: DOM24_13365.
* Fumarate + Acetoacetate <=> 4-Fumarylacetoacetate. Acetoacetate + Fumarate <=> 4-Fumarylacetoacetate + H2O (R01364, EC 3.7.1.2). Catalysed by fumarylacetoacetase: fahA (DOM24_10440).
* (S)-Malate <=> Glyoxylate. (S)-Malate + CoA <=> Acetyl-CoA + H2O + Glyoxylate (R00472, EC 2.3.3.9). Catalysed by malate synthase: DOM24_05430.
* Pyruvate <=> Acetyl-CoA. Pyruvate + CoA + NAD+ <=> Acetyl-CoA + CO2 + NADH + H+ (R00209, EC 1.2.1.104). Catalysed by pyruvate dehydrogenase E1 component: aceE (DOM24_13715); dihydrolipoyl dehydrogenase: lpdA (DOM24_03500), lpdA (DOM24_05470), DOM24_12390; pyruvate dehydrogenase E2 component (dihydrolipoyllysine-residue acetyltransferase): DOM24_05465, DOM24_13710.
* Succinate semialdehyde <=> Succinate. Succinate semialdehyde + NAD+ + H2O <=> Succinate + NADH + H+ (R00713, EC 1.2.1.16). Catalysed by succinate-semialdehyde dehydrogenase / glutarate-semialdehyde dehydrogenase: DOM24_00500, DOM24_08715, DOM24_08745.
* Succinate semialdehyde <=> Succinate. Succinate semialdehyde + NADP+ + H2O <=> Succinate + NADPH + H+ (R00714, EC 1.2.1.16, 1.2.1.79). Catalysed by succinate-semialdehyde dehydrogenase / glutarate-semialdehyde dehydrogenase: DOM24_00500, DOM24_08715, DOM24_08745.
* (S)-3-Hydroxybutanoyl-CoA <=> Acetoacetyl-CoA. (S)-3-Hydroxybutanoyl-CoA + NADP+ <=> Acetoacetyl-CoA + NADPH + H+ (R01976, EC 1.1.1.157). Catalysed by 3-hydroxybutyryl-CoA dehydrogenase: DOM24_03900, DOM24_14440.
* 4-Methylcatechol <=> 3-Methyl-cis,cis-hexadienedioate. 4-Methylcatechol + Oxygen <=> 3-Methyl-cis,cis-hexadienedioate (R05299, EC 1.13.11.1). Catalysed by catechol 1,2-dioxygenase: catA.
* 3-Methyl-cis,cis-hexadienedioate <=> 3-Methylmuconolactone (R09229, EC 5.5.1.1). Catalysed by muconate cycloisomerase: DOM24_07505.
* Oxaloacetate <=> Phosphoenolpyruvate. GTP + Oxaloacetate <=> GDP + Phosphoenolpyruvate + CO2 (R00431, EC 4.1.1.32). Catalysed by phosphoenolpyruvate carboxykinase (GTP): DOM24_03700.
* Oxaloacetate <=> Phosphoenolpyruvate. ITP + Oxaloacetate <=> IDP + Phosphoenolpyruvate + CO2 (R00726, EC 4.1.1.32). Catalysed by phosphoenolpyruvate carboxykinase (GTP): DOM24_03700.
* L-Glutamate <=> L-Glutamine. 2 L-Glutamate + NADP+ <=> L-Glutamine + 2-Oxoglutarate + NADPH + H+ (R00114, EC 1.4.1.13). Catalysed by glutamate synthase (NADPH) large chain: DOM24_13205; glutamate synthase (NADPH) small chain: DOM24_13200.
* L-Glutamate <=> 2-Oxoglutarate. L-Glutamate + NAD+ + H2O <=> 2-Oxoglutarate + Ammonia + NADH + H+ (R00243, EC 1.4.1.3). Catalysed by glutamate dehydrogenase (NAD(P)+): DOM24_08740, DOM24_09810.
* 2-Oxoglutarate <=> Succinyl-CoA. 2-Oxoglutarate + CoA + NAD+ <=> Succinyl-CoA + CO2 + NADH + H+ (R08549, EC 1.2.1.105). Catalysed by 2-oxoglutarate dehydrogenase E1 component: DOM24_03490; dihydrolipoyl dehydrogenase: lpdA, DOM24_12390; 2-oxoglutarate dehydrogenase E2 component (dihydrolipoamide succinyltransferase): DOM24_03495.
* 4-Aminobutanoate <=> Succinate semialdehyde. 4-Aminobutanoate + 2-Oxoglutarate <=> Succinate semialdehyde + L-Glutamate (R01648, EC 2.6.1.19). Catalysed by 4-aminobutyrate aminotransferase: gabT (DOM24_08750).
* L-Glutamate <=> L-Glutamyl-tRNA(Glu). tRNA(Glu) + L-Glutamate + ATP <=> L-Glutamyl-tRNA(Glu) + Diphosphate + AMP (R05578, EC 6.1.1.17). Catalysed by glutamyl-tRNA synthetase: DOM24_13300.
* L-Glutamyl-tRNA(Glu) <=> (S)-4-Amino-5-oxopentanoate. L-Glutamyl-tRNA(Glu) + NADPH + H+ <=> (S)-4-Amino-5-oxopentanoate + tRNA(Glu) + NADP+ (R04109, EC 1.2.1.70). Catalysed by glutamyl-tRNA reductase: DOM24_03390.
* (S)-4-Amino-5-oxopentanoate <=> 5-Aminolevulinate. 5-Aminolevulinate <=> (S)-4-Amino-5-oxopentanoate (R02272, EC 5.4.3.8). Catalysed by glutamate-1-semialdehyde 2,1-aminomutase: hemL (DOM24_04300).
* 5-Aminolevulinate <=> Porphobilinogen. 2 5-Aminolevulinate <=> Porphobilinogen + 2 H2O (R00036, EC 4.2.1.24). Catalysed by porphobilinogen synthase: DOM24_11065.
* Porphobilinogen <=> Hydroxymethylbilane. 4 Porphobilinogen + H2O <=> Hydroxymethylbilane + 4 Ammonia (R00084, EC 2.5.1.61). Catalysed by hydroxymethylbilane synthase: DOM24_00905.
* Hydroxymethylbilane <=> Uroporphyrinogen III. Hydroxymethylbilane <=> Uroporphyrinogen III + H2O (R03165, EC 4.2.1.75). Catalysed by uroporphyrinogen-III synthase: DOM24_00910.
* Uroporphyrinogen III <=> Precorrin 2. 2 S-Adenosyl-L-methionine + Uroporphyrinogen III <=> 2 S-Adenosyl-L-homocysteine + Precorrin 2 (R03194, EC 2.1.1.107). Catalysed by uroporphyrin-III C-methyltransferase / precorrin-2 dehydrogenase / sirohydrochlorin ferrochelatase: cobA (DOM24_03260).
* Precorrin 2 <=> Sirohydrochlorin. Precorrin 2 + NAD+ <=> Sirohydrochlorin + NADH + H+ (R03947, EC 1.3.1.76). Catalysed by uroporphyrin-III C-methyltransferase / precorrin-2 dehydrogenase / sirohydrochlorin ferrochelatase: cobA.
* Isocitrate <=> Glyoxylate. Isocitrate <=> Succinate + Glyoxylate (R00479, EC 4.1.3.1). Catalysed by isocitrate/methylisocitrate lyase: DOM24_10150.
* 3-Phospho-D-glycerate <=> 3-Phosphonooxypyruvate. 3-Phospho-D-glycerate + NAD+ <=> 3-Phosphonooxypyruvate + NADH + H+ (R01513, EC 1.1.1.95). Catalysed by D-3-phosphoglycerate dehydrogenase / 2-oxoglutarate reductase: DOM24_13000.
* D-Ribose 5-phosphate <=> 5-Phospho-alpha-D-ribose 1-diphosphate. ATP + D-Ribose 5-phosphate <=> AMP + 5-Phospho-alpha-D-ribose 1-diphosphate (R01049, EC 2.7.6.1). Catalysed by ribose-phosphate pyrophosphokinase: DOM24_03350.
* L-Serine <=> O-Acetyl-L-serine. L-Serine + Acetyl-CoA <=> O-Acetyl-L-serine + CoA (R00586, EC 2.3.1.30). Catalysed by serine O-acetyltransferase: cysE (DOM24_08130).
* L-Serine <=> 5,10-Methylenetetrahydromethanopterin. L-Serine + 5,6,7,8-Tetrahydromethanopterin <=> 5,10-Methylenetetrahydromethanopterin + Glycine + H2O (R09099, EC 2.1.2.1). Catalysed by glycine hydroxymethyltransferase: glyA.
* 2-Phospho-D-glycerate <=> 3-Phospho-D-glycerate (R01518, EC 5.4.2.12). Catalysed by 2,3-bisphosphoglycerate-independent phosphoglycerate mutase: DOM24_00765.
* alpha-D-Glucose 6-phosphate <=> beta-D-Fructose 6-phosphate (R02740, EC 5.3.1.9). Catalysed by glucose-6-phosphate isomerase: DOM24_00325.
* Toluate <=> cis-1,2-Dihydroxy-4-methylcyclohexa-3,5-diene-1-carboxylate. Toluate + Oxygen + NADPH + H+ <=> cis-1,2-Dihydroxy-4-methylcyclohexa-3,5-diene-1-carboxylate + NADP+ (R05291, EC 1.14.12.-). Catalysed by benzoate/toluate 1,2-dioxygenase subunit alpha: benA; benzoate/toluate 1,2-dioxygenase subunit beta: benB.
* cis-1,2-Dihydroxy-4-methylcyclohexa-3,5-diene-1-carboxylate <=> 4-Methylcatechol. cis-1,2-Dihydroxy-4-methylcyclohexa-3,5-diene-1-carboxylate + NADP+ <=> 4-Methylcatechol + CO2 + NADPH + H+ (R05293, EC 1.3.1.67). Catalysed by dihydroxycyclohexadiene carboxylate dehydrogenase: DOM24_07535.
* 4-Maleylacetoacetate <=> 4-Fumarylacetoacetate (R03181, EC 5.2.1.2). Catalysed by maleylacetoacetate isomerase: maiA (DOM24_10445).
* Benzoate <=> (1R,6S)-1,6-Dihydroxycyclohexa-2,4-diene-1-carboxylate. Benzoate + NADPH + H+ + Oxygen <=> (1R,6S)-1,6-Dihydroxycyclohexa-2,4-diene-1-carboxylate + NADP+ (R05622, EC 1.14.12.10). Catalysed by benzoate/toluate 1,2-dioxygenase subunit alpha: benA; benzoate/toluate 1,2-dioxygenase subunit beta: benB.
* S-(Hydroxymethyl)glutathione <=> S-Formylglutathione. S-(Hydroxymethyl)glutathione + NAD+ <=> S-Formylglutathione + NADH + H+ (R06983, EC 1.1.1.284). Catalysed by S-(hydroxymethyl)glutathione dehydrogenase / alcohol dehydrogenase: DOM24_06515.
* S-Formylglutathione <=> Formate. S-Formylglutathione + H2O <=> Formate + Glutathione (R00527, EC 3.1.2.12). Catalysed by S-formylglutathione hydrolase: fghA (DOM24_11990).
* D-Gluconic acid <=> 2-Keto-D-gluconic acid. D-Gluconic acid + NADP+ <=> 2-Keto-D-gluconic acid + NADPH + H+ (R01739, EC 1.1.1.215). Catalysed by glyoxylate/hydroxypyruvate/2-ketogluconate reductase: DOM24_04815.
* L-Aspartate 4-semialdehyde <=> (2S,4S)-4-Hydroxy-2,3,4,5-tetrahydrodipicolinate. L-Aspartate 4-semialdehyde + Pyruvate <=> (2S,4S)-4-Hydroxy-2,3,4,5-tetrahydrodipicolinate + H2O (R10147, EC 4.3.3.7). Catalysed by 4-hydroxy-tetrahydrodipicolinate synthase: DOM24_14055.
* L-2,4-Diaminobutanoate <=> 1,3-Diaminopropane. L-2,4-Diaminobutanoate <=> 1,3-Diaminopropane + CO2 (R07650, EC 4.1.1.86). Catalysed by L-2,4-diaminobutyrate decarboxylase: DOM24_04355.
* 3-Hydroxypimeloyl-CoA <=> 3-Oxopimeloyl-CoA. 3-Hydroxypimeloyl-CoA + NAD+ <=> 3-Oxopimeloyl-CoA + NADH + H+ (R05305, EC 1.1.1.35). Catalysed by 3-hydroxyacyl-CoA dehydrogenase / enoyl-CoA hydratase / 3-hydroxybutyryl-CoA epimerase: DOM24_02800; 3-hydroxyacyl-CoA dehydrogenase / enoyl-CoA hydratase / 3-hydroxybutyryl-CoA epimerase / enoyl-CoA isomerase: DOM24_01095.
* 3-Oxopimeloyl-CoA <=> Glutaryl-CoA. 3-Oxopimeloyl-CoA + CoA <=> Glutaryl-CoA + Acetyl-CoA (R05586, EC 2.3.1.16). Catalysed by acetyl-CoA acyltransferase: DOM24_01090.
* 5-Hydroxyisourate <=> 5-Hydroxy-2-oxo-4-ureido-2,5-dihydro-1H-imidazole-5-carboxylate. 5-Hydroxyisourate + H2O <=> 5-Hydroxy-2-oxo-4-ureido-2,5-dihydro-1H-imidazole-5-carboxylate (R06601, EC 3.5.2.17). Catalysed by 5-hydroxyisourate hydrolase: uraH (DOM24_07610).
* Urea <=> HCO3- + Ammonia. Urea + 2 H2O <=> HCO3- + 2 Ammonia (R13420, EC 3.5.1.5). Catalysed by urease subunit alpha: ureC (DOM24_08680); urease subunit beta: DOM24_08685; urease subunit gamma: ureA (DOM24_08690).
* Ammonia <=> L-Glutamine. ATP + L-Glutamate + Ammonia <=> ADP + Orthophosphate + L-Glutamine (R00253, EC 6.3.1.2). Catalysed by glutamine synthetase: glnA (DOM24_04115).
* Acrylic acid <=> Acrylamide. Acrylic acid + Ammonia <=> Acrylamide + H2O (R05551, EC 3.5.1.4). Catalysed by amidase: DOM24_03910, DOM24_06020.
* 3'-Phosphoadenylyl sulfate <=> Adenylyl sulfate. 3'-Phosphoadenylyl sulfate + H2O <=> Adenylyl sulfate + Orthophosphate (R00508, EC 3.1.3.7). Catalysed by 3'(2'), 5'-bisphosphate nucleotidase: DOM24_05755.
* O-Succinyl-L-homoserine + Hydrogen sulfide <=> L-Homocysteine + Succinate (R01288, EC 2.5.1.-). Catalysed by O-succinylhomoserine sulfhydrylase: DOM24_07270.
* 3-Oxoadipate <=> 3-Oxoadipyl-CoA. Succinyl-CoA + 3-Oxoadipate <=> Succinate + 3-Oxoadipyl-CoA (R02990, EC 2.8.3.6). Catalysed by 3-oxoadipate CoA-transferase, alpha subunit: DOM24_06955, DOM24_07545; 3-oxoadipate CoA-transferase, beta subunit: DOM24_06950, DOM24_07550.
* Thiosulfate <=> Sulfite. Thiosulfate + Cyanide ion <=> Sulfite + Thiocyanate (R01931, EC 2.8.1.1). Catalysed by thiosulfate/3-mercaptopyruvate sulfurtransferase: DOM24_13895.
* D-Glucose 1-phosphate <=> UDP-glucose. UTP + D-Glucose 1-phosphate <=> Diphosphate + UDP-glucose (R00289, EC 2.7.7.9). Catalysed by UTP--glucose-1-phosphate uridylyltransferase: galU (DOM24_00315).
* UDP-glucose <=> UDP-glucuronate. UDP-glucose + H2O + 2 NAD+ <=> UDP-glucuronate + 2 NADH + 2 H+ (R00286, EC 1.1.1.22). Catalysed by UDPglucose 6-dehydrogenase: DOM24_00320.
* O-Phospho-L-serine <=> L-Serine. O-Phospho-L-serine + H2O <=> L-Serine + Orthophosphate (R00582, EC 3.1.3.3). Catalysed by phosphoserine phosphatase: serB (DOM24_13930); phosphoserine / homoserine phosphotransferase: DOM24_03000.
* (R)-Lactate <=> Pyruvate. (R)-Lactate + NAD+ <=> Pyruvate + NADH + H+ (R00704, EC 1.1.1.28). Catalysed by D-lactate dehydrogenase (quinone): DOM24_09830.
* Ethanol <=> Acetaldehyde. Ethanol + NADP+ <=> Acetaldehyde + NADPH + H+ (R00746, EC 1.1.1.2). Catalysed by alcohol/geraniol dehydrogenase (NADP+): DOM24_14140.
* Ethanol <=> Acetaldehyde. Ethanol + NAD+ <=> Acetaldehyde + NADH + H+ (R00754, EC 1.1.1.1). Catalysed by alcohol dehydrogenase: DOM24_03275; S-(hydroxymethyl)glutathione dehydrogenase / alcohol dehydrogenase: DOM24_06515; alcohol dehydrogenase: DOM24_07880.
* D-Fructose 1-phosphate <=> Glycerone phosphate. D-Fructose 1-phosphate <=> Glycerone phosphate + D-Glyceraldehyde (R02568, EC 4.1.2.13). Catalysed by fructose-bisphosphate aldolase, class II: DOM24_07710.
* D-Glucose 1-phosphate <=> alpha-D-Glucose 6-phosphate (R00959, EC 5.4.2.2). Catalysed by phosphomannomutase / phosphoglucomutase: DOM24_11145.
* Butanal <=> Butanoyl-CoA. Butanal + CoA + NAD+ <=> Butanoyl-CoA + NADH + H+ (R01172, EC 1.2.1.10, 1.2.1.87). Catalysed by acetaldehyde/propanal dehydrogenase: DOM24_01570.
* Butanoyl-CoA <=> Crotonoyl-CoA. Butanoyl-CoA + FAD <=> FADH2 + Crotonoyl-CoA (R01175, EC 1.3.8.1). Catalysed by butyryl-CoA dehydrogenase: DOM24_06745.
* Pyridoxamine <=> Pyridoxal. Pyridoxamine + H2O + Oxygen <=> Pyridoxal + Ammonia + Hydrogen peroxide (R01710, EC 1.4.3.5). Catalysed by pyridoxamine 5'-phosphate oxidase: pdxH (DOM24_13680).
* Pyridoxine <=> Pyridoxal. Pyridoxine + Oxygen <=> Pyridoxal + Hydrogen peroxide (R01711, EC 1.4.3.5). Catalysed by pyridoxamine 5'-phosphate oxidase: pdxH.
* L-Homoserine <=> O-Phospho-L-homoserine. ATP + L-Homoserine <=> ADP + O-Phospho-L-homoserine (R01771, EC 2.7.1.39). Catalysed by phosphoserine / homoserine phosphotransferase: DOM24_03000; homoserine kinase type II: DOM24_13430.
* O-Phospho-L-homoserine <=> L-Threonine. O-Phospho-L-homoserine + H2O <=> L-Threonine + Orthophosphate (R01466, EC 4.2.3.1). Catalysed by threonine synthase: DOM24_00795.
* L-Homoserine <=> L-Aspartate 4-semialdehyde. L-Homoserine + NAD+ <=> L-Aspartate 4-semialdehyde + NADH + H+ (R01773, EC 1.1.1.3). Catalysed by homoserine dehydrogenase: DOM24_00800.
* L-Homoserine <=> L-Aspartate 4-semialdehyde. L-Homoserine + NADP+ <=> L-Aspartate 4-semialdehyde + NADPH + H+ (R01775, EC 1.1.1.3). Catalysed by homoserine dehydrogenase: DOM24_00800.
* L-Homoserine <=> O-Succinyl-L-homoserine. Succinyl-CoA + L-Homoserine <=> CoA + O-Succinyl-L-homoserine (R01777, EC 2.3.1.46). Catalysed by homoserine O-acetyltransferase/O-succinyltransferase: DOM24_01985.
* N-Succinyl-LL-2,6-diaminoheptanedioate <=> LL-2,6-Diaminoheptanedioate. N-Succinyl-LL-2,6-diaminoheptanedioate + H2O <=> Succinate + LL-2,6-Diaminoheptanedioate (R02734, EC 3.5.1.18). Catalysed by succinyl-diaminopimelate desuccinylase: DOM24_11620.
* LL-2,6-Diaminoheptanedioate <=> meso-2,6-Diaminoheptanedioate (R02735, EC 5.1.1.7). Catalysed by diaminopimelate epimerase: DOM24_09705.
* meso-2,6-Diaminoheptanedioate <=> L-Lysine. meso-2,6-Diaminoheptanedioate <=> L-Lysine + CO2 (R00451, EC 4.1.1.20). Catalysed by diaminopimelate decarboxylase: lysA (DOM24_09710).
* 2-Carboxy-2,5-dihydro-5-oxofuran-2-acetate <=> 2-Oxo-2,3-dihydrofuran-5-acetate. 2-Carboxy-2,5-dihydro-5-oxofuran-2-acetate <=> 2-Oxo-2,3-dihydrofuran-5-acetate + CO2 (R03470, EC 4.1.1.44). Catalysed by 4-carboxymuconolactone decarboxylase: DOM24_10475.
* Geraniol <=> Geranial. Geraniol + NADP+ <=> Geranial + NADPH + H+ (R03581, EC 1.1.1.183). Catalysed by alcohol/geraniol dehydrogenase (NADP+): DOM24_14140.
* 3-Hydroxy-3-(4-methylpent-3-en-1-yl)glutaryl-CoA <=> 7-Methyl-3-oxo-6-octenoyl-CoA. 3-Hydroxy-3-(4-methylpent-3-en-1-yl)glutaryl-CoA <=> 7-Methyl-3-oxo-6-octenoyl-CoA + Acetate (R08090, EC 4.1.3.4). Catalysed by hydroxymethylglutaryl-CoA lyase: DOM24_02890.
* 7-Methyl-3-oxo-6-octenoyl-CoA <=> 5-Methylhex-4-enoyl-CoA + Acetyl-CoA. 7-Methyl-3-oxo-6-octenoyl-CoA + CoA <=> 5-Methylhex-4-enoyl-CoA + Acetyl-CoA (R08091, EC 2.3.1.16). Catalysed by acetyl-CoA acyltransferase: DOM24_01090.
* (2E)-5-Methylhexa-2,4-dienoyl-CoA <=> 3-Hydroxy-5-methylhex-4-enoyl-CoA. (2E)-5-Methylhexa-2,4-dienoyl-CoA + H2O <=> 3-Hydroxy-5-methylhex-4-enoyl-CoA (R08093, EC 4.2.1.17). Catalysed by enoyl-CoA hydratase: DOM24_06740, DOM24_14435; 3-hydroxyacyl-CoA dehydrogenase / enoyl-CoA hydratase / 3-hydroxybutyryl-CoA epimerase: DOM24_02800; 3-hydroxyacyl-CoA dehydrogenase / enoyl-CoA hydratase / 3-hydroxybutyryl-CoA epimerase / enoyl-CoA isomerase: DOM24_01095.
* 3-Hydroxy-5-methylhex-4-enoyl-CoA <=> 5-Methyl-3-oxo-4-hexenoyl-CoA. 3-Hydroxy-5-methylhex-4-enoyl-CoA + NAD+ <=> 5-Methyl-3-oxo-4-hexenoyl-CoA + NADH + H+ (R08094, EC 1.1.1.35). Catalysed by 3-hydroxyacyl-CoA dehydrogenase / enoyl-CoA hydratase / 3-hydroxybutyryl-CoA epimerase: DOM24_02800; 3-hydroxyacyl-CoA dehydrogenase / enoyl-CoA hydratase / 3-hydroxybutyryl-CoA epimerase / enoyl-CoA isomerase: DOM24_01095.
* 5-Methyl-3-oxo-4-hexenoyl-CoA <=> 3-Methylcrotonyl-CoA. 5-Methyl-3-oxo-4-hexenoyl-CoA + CoA <=> 3-Methylcrotonyl-CoA + Acetyl-CoA (R08095, EC 2.3.1.16). Catalysed by acetyl-CoA acyltransferase: DOM24_01090.
* O-Phospho-L-serine <=> 3-Phosphonooxypyruvate. O-Phospho-L-serine + 2-Oxoglutarate <=> 3-Phosphonooxypyruvate + L-Glutamate (R04173, EC 2.6.1.52). Catalysed by phosphoserine aminotransferase: DOM24_09645.
* 2,3,4,5-Tetrahydrodipicolinate <=> (2S,4S)-4-Hydroxy-2,3,4,5-tetrahydrodipicolinate. 2,3,4,5-Tetrahydrodipicolinate + NAD+ + H2O <=> (2S,4S)-4-Hydroxy-2,3,4,5-tetrahydrodipicolinate + NADH + H+ (R04198, EC 1.17.1.8). Catalysed by 4-hydroxy-tetrahydrodipicolinate reductase: DOM24_14175.
* 2,3,4,5-Tetrahydrodipicolinate <=> (2S,4S)-4-Hydroxy-2,3,4,5-tetrahydrodipicolinate. 2,3,4,5-Tetrahydrodipicolinate + NADP+ + H2O <=> (2S,4S)-4-Hydroxy-2,3,4,5-tetrahydrodipicolinate + NADPH + H+ (R04199, EC 1.17.1.8). Catalysed by 4-hydroxy-tetrahydrodipicolinate reductase: DOM24_14175.
* 3-Chloro-cis,cis-muconate <=> Protoanemonin. 3-Chloro-cis,cis-muconate <=> Protoanemonin + Hydrochloric acid + CO2 (R05390, EC 5.5.1.1). Catalysed by muconate cycloisomerase: DOM24_07505.
* 2,3,4,5-Tetrahydrodipicolinate <=> N-Succinyl-2-L-amino-6-oxoheptanedioate. Succinyl-CoA + 2,3,4,5-Tetrahydrodipicolinate + H2O <=> CoA + N-Succinyl-2-L-amino-6-oxoheptanedioate (R04365, EC 2.3.1.117). Catalysed by 2,3,4,5-tetrahydropyridine-2,6-dicarboxylate N-succinyltransferase: dapD (DOM24_09415).
* N-Succinyl-LL-2,6-diaminoheptanedioate <=> N-Succinyl-2-L-amino-6-oxoheptanedioate. N-Succinyl-LL-2,6-diaminoheptanedioate + 2-Oxoglutarate <=> N-Succinyl-2-L-amino-6-oxoheptanedioate + L-Glutamate (R04475, EC 2.6.1.17). Catalysed by acetylornithine/N-succinyldiaminopimelate aminotransferase: DOM24_04470; N-succinyldiaminopimelate aminotransferase: dapC (DOM24_08085).
* 4-Methylmuconolactone <=> 3-Methyl-cis,cis-hexadienedioate (R05300, EC 5.5.1.1). Catalysed by muconate cycloisomerase: DOM24_07505.
* trans-3-Chloro-2-propene-1-ol <=> trans-3-Chloroallyl aldehyde. trans-3-Chloro-2-propene-1-ol + NAD+ <=> trans-3-Chloroallyl aldehyde + NADH + H+ (R05233, EC 1.1.1.1). Catalysed by alcohol dehydrogenase: DOM24_03275; S-(hydroxymethyl)glutathione dehydrogenase / alcohol dehydrogenase: DOM24_06515; alcohol dehydrogenase: DOM24_07880.
* cis-3-Chloro-2-propene-1-ol <=> cis-3-Chloroallyl aldehyde. cis-3-Chloro-2-propene-1-ol + NAD+ <=> cis-3-Chloroallyl aldehyde + NADH + H+ (R05234, EC 1.1.1.1). Catalysed by alcohol dehydrogenase: DOM24_03275; S-(hydroxymethyl)glutathione dehydrogenase / alcohol dehydrogenase: DOM24_06515; alcohol dehydrogenase: DOM24_07880.
* 2-Hydroxy-6-oxoocta-2,4,7-trienoate <=> 2-Hydroxy-2,4-pentadienoate + Acrylic acid. 2-Hydroxy-6-oxoocta-2,4,7-trienoate + H2O <=> 2-Hydroxy-2,4-pentadienoate + Acrylic acid (R05362, EC 3.7.1.9). Catalysed by 2-hydroxymuconate-semialdehyde hydrolase: DOM24_01590.
* Benzoylacetyl-CoA <=> Benzoyl-CoA. Benzoylacetyl-CoA + CoA <=> Benzoyl-CoA + Acetyl-CoA (R05506, EC 2.3.1.16). Catalysed by acetyl-CoA acyltransferase: DOM24_01090.
* 3-(2,3-Dihydroxyphenyl)propanoate <=> 2-Hydroxy-6-oxonona-2,4-diene-1,9-dioate. 3-(2,3-Dihydroxyphenyl)propanoate + Oxygen <=> 2-Hydroxy-6-oxonona-2,4-diene-1,9-dioate (R04376, EC 1.13.11.16). Catalysed by 2,3-dihydroxyphenylpropionate 1,2-dioxygenase: DOM24_01625.
* 3-(3-Hydroxyphenyl)propanoic acid <=> 3-(2,3-Dihydroxyphenyl)propanoate. 3-(3-Hydroxyphenyl)propanoic acid + Oxygen + NADH + H+ <=> 3-(2,3-Dihydroxyphenyl)propanoate + H2O + NAD+ (R06786, EC 1.14.13.127). Catalysed by 3-(3-hydroxy-phenyl)propionate hydroxylase: DOM24_10320.
* Phenylpropanoate <=> cis-3-(Carboxy-ethyl)-3,5-cyclo-hexadiene-1,2-diol. Phenylpropanoate + Oxygen + NADH + H+ <=> cis-3-(Carboxy-ethyl)-3,5-cyclo-hexadiene-1,2-diol + NAD+ (R06782, EC 1.14.12.19). Catalysed by 3-phenylpropionate/trans-cinnamate dioxygenase ferredoxin reductase component: DOM24_01630, DOM24_08200; 3-phenylpropionate/trans-cinnamate dioxygenase subunit alpha: DOM24_01605; 3-phenylpropionate/trans-cinnamate dioxygenase subunit beta: DOM24_01610.
* cis-3-(Carboxy-ethyl)-3,5-cyclo-hexadiene-1,2-diol <=> 3-(2,3-Dihydroxyphenyl)propanoate. cis-3-(Carboxy-ethyl)-3,5-cyclo-hexadiene-1,2-diol + NAD+ <=> 3-(2,3-Dihydroxyphenyl)propanoate + NADH + H+ (R06784, EC 1.3.1.87). Catalysed by 2,3-dihydroxy-2,3-dihydrophenylpropionate dehydrogenase: DOM24_01620.
* 4-Chlorocatechol <=> 3-Chloro-cis,cis-muconate. 4-Chlorocatechol + Oxygen <=> 3-Chloro-cis,cis-muconate (R04258, EC 1.13.11.1). Catalysed by catechol 1,2-dioxygenase: catA.
* Urea-1-carboxylate <=> CO2. Urea-1-carboxylate + H2O <=> 2 CO2 + 2 Ammonia (R00005, EC 3.5.1.54). Catalysed by allophanate hydrolase: atzF (DOM24_03850).
* 1-Hydroxymethylnaphthalene <=> 1-Naphthaldehyde. 1-Hydroxymethylnaphthalene + NAD+ <=> 1-Naphthaldehyde + NADH + H+ (R06917, EC 1.1.1.1). Catalysed by alcohol dehydrogenase: DOM24_03275; S-(hydroxymethyl)glutathione dehydrogenase / alcohol dehydrogenase: DOM24_06515; alcohol dehydrogenase: DOM24_07880.
* (2-Naphthyl)methanol <=> 2-Naphthaldehyde. (2-Naphthyl)methanol + NAD+ <=> 2-Naphthaldehyde + NADH + H+ (R06927, EC 1.1.1.1). Catalysed by alcohol dehydrogenase: DOM24_03275; S-(hydroxymethyl)glutathione dehydrogenase / alcohol dehydrogenase: DOM24_06515; alcohol dehydrogenase: DOM24_07880.
* 2-Phenylacetamide <=> Phenylacetic acid. 2-Phenylacetamide + H2O <=> Phenylacetic acid + Ammonia (R02540, EC 3.5.1.4). Catalysed by amidase: DOM24_03910, DOM24_06020.
* Thiobenzamide <=> Thiobenzamide S-oxide. Thiobenzamide + Oxygen + NADPH + H+ <=> Thiobenzamide S-oxide + NADP+ + H2O (R07836, EC 1.14.13.-). Catalysed by monooxygenase: DOM24_12605.
* Thiobenzamide S-oxide <=> Thiobenzamide S,S-dioxide. Thiobenzamide S-oxide + NADPH + H+ + Oxygen <=> Thiobenzamide S,S-dioxide + NADP+ + H2O (R07837, EC 1.14.13.-). Catalysed by monooxygenase: DOM24_12605.
* Benzamide <=> Benzoate. Benzamide + H2O <=> Benzoate + Ammonia (R05590, EC 3.5.1.4). Catalysed by amidase: DOM24_03910, DOM24_06020.
* Trinitrotoluene <=> 4-Hydroxylamino-2,6-dinitrotoluene. Trinitrotoluene + 2 NADPH + 2 H+ <=> 4-Hydroxylamino-2,6-dinitrotoluene + 2 NADP+ + H2O (R08014, EC 1.-.-.-). Catalysed by nitroreductase / dihydropteridine reductase: DOM24_07700.
* Trinitrotoluene <=> 4-Hydroxylamino-2,6-dinitrotoluene. Trinitrotoluene + 2 NADH + 2 H+ <=> 4-Hydroxylamino-2,6-dinitrotoluene + 2 NAD+ + H2O (R08017, EC 1.-.-.-). Catalysed by nitroreductase / dihydropteridine reductase: DOM24_07700.
* Trinitrotoluene <=> 2-Hydroxylamino-4,6-dinitrotoluene. Trinitrotoluene + 2 NADH + 2 H+ <=> 2-Hydroxylamino-4,6-dinitrotoluene + 2 NAD+ + H2O (R08042, EC 1.-.-.-). Catalysed by nitroreductase / dihydropteridine reductase: DOM24_07700.
* Nerol <=> cis-Citral. Nerol + NADP+ <=> cis-Citral + NADPH + H+ (R08083, EC 1.1.1.183). Catalysed by alcohol/geraniol dehydrogenase (NADP+): DOM24_14140.
* Citronellate <=> Citronellyl-CoA. Citronellate + CoA + ATP <=> Citronellyl-CoA + AMP + Diphosphate (R08088, EC 6.2.1.-). Catalysed by citronellyl-CoA synthetase: DOM24_01540.
* 2-Fluorobenzoate <=> 2-Fluorocyclohexadiene-cis,cis-1,2-diol-1-carboxylate. 2-Fluorobenzoate + NADH + H+ + Oxygen <=> 2-Fluorocyclohexadiene-cis,cis-1,2-diol-1-carboxylate + NAD+ (R08100, EC 1.14.12.10). Catalysed by benzoate/toluate 1,2-dioxygenase subunit alpha: benA; benzoate/toluate 1,2-dioxygenase subunit beta: benB.
* 2-Fluorobenzoate <=> 6-Fluorocyclohexadiene-cis,cis-1,2-diol-1-carboxylate. 2-Fluorobenzoate + NADH + H+ + Oxygen <=> 6-Fluorocyclohexadiene-cis,cis-1,2-diol-1-carboxylate + NAD+ (R08101, EC 1.14.12.10). Catalysed by benzoate/toluate 1,2-dioxygenase subunit alpha: benA; benzoate/toluate 1,2-dioxygenase subunit beta: benB.
* 3-Fluorocatechol <=> 2-Fluoro-cis,cis-muconate. 3-Fluorocatechol + Oxygen <=> 2-Fluoro-cis,cis-muconate (R08114, EC 1.13.11.1). Catalysed by catechol 1,2-dioxygenase: catA.
* 4-Fluorocatechol <=> 3-Fluoro-cis,cis-muconate. 4-Fluorocatechol + Oxygen <=> 3-Fluoro-cis,cis-muconate (R08115, EC 1.13.11.1). Catalysed by catechol 1,2-dioxygenase: catA.
* 3-Fluoro-cis,cis-muconate <=> 4-Fluoromuconolactone (R08116, EC 5.5.1.1). Catalysed by muconate cycloisomerase: DOM24_07505.
* 3-Fluorobenzoate <=> 3-Fluorocyclohexadiene-cis,cis-1,2-diol-1-carboxylate. 3-Fluorobenzoate + NADH + Oxygen + H+ <=> 3-Fluorocyclohexadiene-cis,cis-1,2-diol-1-carboxylate + NAD+ (R08108, EC 1.14.12.10). Catalysed by benzoate/toluate 1,2-dioxygenase subunit alpha: benA; benzoate/toluate 1,2-dioxygenase subunit beta: benB.
* 3-Fluorocyclohexadiene-cis,cis-1,2-diol-1-carboxylate <=> 3-Fluorocatechol. 3-Fluorocyclohexadiene-cis,cis-1,2-diol-1-carboxylate + NAD+ <=> 3-Fluorocatechol + NADH + CO2 + H+ (R08111, EC 1.3.1.25). Catalysed by dihydroxycyclohexadiene carboxylate dehydrogenase: DOM24_07535.
* 3-Fluorobenzoate <=> 5-Fluorocyclohexadiene-cis,cis-1,2-diol-1-carboxylate. 3-Fluorobenzoate + NADH + H+ + Oxygen <=> 5-Fluorocyclohexadiene-cis,cis-1,2-diol-1-carboxylate + NAD+ (R08109, EC 1.14.12.10). Catalysed by benzoate/toluate 1,2-dioxygenase subunit alpha: benA; benzoate/toluate 1,2-dioxygenase subunit beta: benB.
* 5-Fluorocyclohexadiene-cis,cis-1,2-diol-1-carboxylate <=> 4-Fluorocatechol. 5-Fluorocyclohexadiene-cis,cis-1,2-diol-1-carboxylate + NAD+ <=> 4-Fluorocatechol + NADH + CO2 + H+ (R08112, EC 1.3.1.25). Catalysed by dihydroxycyclohexadiene carboxylate dehydrogenase: DOM24_07535.
* 4-Fluorobenzoate <=> 4-Fluorocyclohexadiene-cis,cis-1,2-diol-1-carboxylate. 4-Fluorobenzoate + NADH + H+ + Oxygen <=> 4-Fluorocyclohexadiene-cis,cis-1,2-diol-1-carboxylate + NAD+ (R08110, EC 1.14.12.10). Catalysed by benzoate/toluate 1,2-dioxygenase subunit alpha: benA; benzoate/toluate 1,2-dioxygenase subunit beta: benB.
* 4-Fluorocyclohexadiene-cis,cis-1,2-diol-1-carboxylate <=> 4-Fluorocatechol. 4-Fluorocyclohexadiene-cis,cis-1,2-diol-1-carboxylate + NAD+ <=> 4-Fluorocatechol + NADH + CO2 + H+ (R08113, EC 1.3.1.25). Catalysed by dihydroxycyclohexadiene carboxylate dehydrogenase: DOM24_07535.
* Tetrachlorocatechol <=> Tetrachloro-cis,cis-muconate. Tetrachlorocatechol + Oxygen <=> Tetrachloro-cis,cis-muconate (R09134, EC 1.13.11.1). Catalysed by catechol 1,2-dioxygenase: catA.
* Methanesulfonic acid <=> Sulfite. Methanesulfonic acid + Reduced FMN + Oxygen <=> FMN + Sulfite + H2O + Formaldehyde (R10206, EC 1.14.14.34, 1.14.14.5). Catalysed by FMN reductase: msuE (DOM24_13605); alkanesulfonate monooxygenase: ssuD (DOM24_00130).
* 3,24-Dioxocholest-4-en-26-oyl-CoA <=> 3-Oxochol-4-en-24-oyl-CoA. 3,24-Dioxocholest-4-en-26-oyl-CoA + CoA <=> 3-Oxochol-4-en-24-oyl-CoA + Propanoyl-CoA (R13467, EC 2.3.1.16). Catalysed by acetyl-CoA acyltransferase: DOM24_01090.
* 3,22-Dioxochol-4-en-24-oyl-CoA <=> 3-Oxopregnene-20-carboxyl-CoA. 3,22-Dioxochol-4-en-24-oyl-CoA + CoA <=> 3-Oxopregnene-20-carboxyl-CoA + Acetyl-CoA (R13471, EC 2.3.1.16). Catalysed by acetyl-CoA acyltransferase: DOM24_01090.
* 3-[(3aS,4S,5R,7aS)-5-Hydroxy-7a-methyl-1-oxooctahydro-1H-inden-4-yl]-3-oxopropanoyl-CoA <=> (3aS,4S,5R,7aS)-5-Hydroxy-7a-methyl-1-oxooctahydro-1H-indene-4-carboxyl-CoA + Acetyl-CoA. 3-[(3aS,4S,5R,7aS)-5-Hydroxy-7a-methyl-1-oxooctahydro-1H-inden-4-yl]-3-oxopropanoyl-CoA + CoA <=> (3aS,4S,5R,7aS)-5-Hydroxy-7a-methyl-1-oxooctahydro-1H-indene-4-carboxyl-CoA + Acetyl-CoA (R13479, EC 2.3.1.16). Catalysed by acetyl-CoA acyltransferase: DOM24_01090.
* 9-Carboxy-6-methyl-3,7-dioxononanoyl-CoA <=> 7-Carboxy-4-methyl-5-oxoheptanoyl-CoA. 9-Carboxy-6-methyl-3,7-dioxononanoyl-CoA + CoA <=> 7-Carboxy-4-methyl-5-oxoheptanoyl-CoA + Acetyl-CoA (R13483, EC 2.3.1.16). Catalysed by acetyl-CoA acyltransferase: DOM24_01090.
* Guanidine <=> Carboxyguanidine. ATP + Guanidine + HCO3- <=> ADP + Orthophosphate + Carboxyguanidine (R13626, EC 6.3.4.26). Catalysed by urea/guanidine carboxylase: uca (DOM24_03830).

## Other genes on the map
* DOM24_02815: CoA transferase [K01796; EC 5.1.99.4]
* fdx (DOM24_05805): ferredoxin, 2Fe-2S [K04755]
* sfnG (DOM24_13610): dimethyl sulfone monooxygenase SfnG [K17228; EC 1.14.14.35]

The pathway described above: Microbial metabolism in diverse environments - Acinetobacter radioresistens
KEGG pathway arj01120

## Modules complete in this genome
* Pentose phosphate pathway, non-oxidative phase, fructose-6P => ribose-5P (M00007)
* Benzoate degradation, benzoate => catechol / methylbenzoate => methylcatechol (M00551)
* Catechol ortho-cleavage, catechol => 3-oxoadipate (M00568)
* Phosphate acetyltransferase-acetate kinase pathway, acetyl-CoA => acetate (M00579)
* CAM (Crassulacean acid metabolism), dark (M00168)
* Methylcitrate cycle (M00982)
